SLIME reaction in Saccharomyces cerevisiae S288C (part 1 of 2)
Subsystem of The Consensus Genome-Scale Metabolic Model of Yeast (hongzhonglu/digital_cell_course), a genome-scale metabolic model of Saccharomyces cerevisiae S288C. It holds 188 reactions.

1. inositol-P-ceramide B' (C24) [Golgi] SLIME rxn (r_1449)
   inositol-P-ceramide B' (C24) [Golgi] -> 0.910264 inositol-P-ceramide backbone [Golgi] + 0.284483 C18:0 chain [cytoplasm] + 0.368644 C24:0 chain [cytoplasm]
   Note: pseudo-reaction part of the SLIMEr formalism (PR #112); units in mg/gDWh

2. lipid chain pseudoreaction (r_4065)
   0.00808584 C16:0 chain + 0.0237302 C16:1 chain + 0.00226632 C18:0 chain + 0.00870664 C18:1 chain -> lipid chain  (cytoplasm)
   Note: pseudo-reaction part of the SLIMEr formalism (PR #112); units in mg/gDWh

3. inositol-P-ceramide B' (C26) [Golgi] SLIME rxn (r_1450)
   inositol-P-ceramide B' (C26) [Golgi] -> 0.938317 inositol-P-ceramide backbone [Golgi] + 0.284483 C18:0 chain [cytoplasm] + 0.396698 C26:0 chain [cytoplasm]
   Note: pseudo-reaction part of the SLIMEr formalism (PR #112); units in mg/gDWh

4. inositol-P-ceramide C (C24) [Golgi] SLIME rxn (r_1451)
   inositol-P-ceramide C (C24) [Golgi] -> 0.926263 inositol-P-ceramide backbone [Golgi] + 0.284483 C18:0 chain [cytoplasm] + 0.368644 C24:0 chain [cytoplasm]
   Note: pseudo-reaction part of the SLIMEr formalism (PR #112); units in mg/gDWh

5. inositol-P-ceramide C (C26) [Golgi] SLIME rxn (r_1452)
   inositol-P-ceramide C (C26) [Golgi] -> 0.954317 inositol-P-ceramide backbone [Golgi] + 0.284483 C18:0 chain [cytoplasm] + 0.396698 C26:0 chain [cytoplasm]
   Note: pseudo-reaction part of the SLIMEr formalism (PR #112); units in mg/gDWh

6. inositol-P-ceramide A (C24) [Golgi] SLIME rxn (r_1453)
   inositol-P-ceramide A (C24) [Golgi] -> 0.894264 inositol-P-ceramide backbone [Golgi] + 0.284483 C18:0 chain [cytoplasm] + 0.368644 C24:0 chain [cytoplasm]
   Note: pseudo-reaction part of the SLIMEr formalism (PR #112); units in mg/gDWh

7. inositol-P-ceramide A (C26) [Golgi] SLIME rxn (r_1454)
   inositol-P-ceramide A (C26) [Golgi] -> 0.922318 inositol-P-ceramide backbone [Golgi] + 0.284483 C18:0 chain [cytoplasm] + 0.396698 C26:0 chain [cytoplasm]
   Note: pseudo-reaction part of the SLIMEr formalism (PR #112); units in mg/gDWh

8. inositol-P-ceramide B (C24) [Golgi] SLIME rxn (r_1455)
   inositol-P-ceramide B (C24) [Golgi] -> 0.910264 inositol-P-ceramide backbone [Golgi] + 0.284483 C18:0 chain [cytoplasm] + 0.368644 C24:0 chain [cytoplasm]
   Note: pseudo-reaction part of the SLIMEr formalism (PR #112); units in mg/gDWh

9. inositol-P-ceramide B (C26) [Golgi] SLIME rxn (r_1456)
   inositol-P-ceramide B (C26) [Golgi] -> 0.938317 inositol-P-ceramide backbone [Golgi] + 0.284483 C18:0 chain [cytoplasm] + 0.396698 C26:0 chain [cytoplasm]
   Note: pseudo-reaction part of the SLIMEr formalism (PR #112); units in mg/gDWh

10. inositol-P-ceramide D (C24) [Golgi] SLIME rxn (r_1457)
   inositol-P-ceramide D (C24) [Golgi] -> 0.942262 inositol-P-ceramide backbone [Golgi] + 0.284483 C18:0 chain [cytoplasm] + 0.368644 C24:0 chain [cytoplasm]
   Note: pseudo-reaction part of the SLIMEr formalism (PR #112); units in mg/gDWh

11. inositol-P-ceramide D (C26) [Golgi] SLIME rxn (r_1458)
   inositol-P-ceramide D (C26) [Golgi] -> 0.970316 inositol-P-ceramide backbone [Golgi] + 0.284483 C18:0 chain [cytoplasm] + 0.396698 C26:0 chain [cytoplasm]
   Note: pseudo-reaction part of the SLIMEr formalism (PR #112); units in mg/gDWh

12. inositol phosphomannosylinositol phosphoceramide A (C24) [Golgi] SLIME rxn (r_1479)
   inositol phosphomannosylinositol phosphoceramide A (C24) [Golgi] -> 1.29853 inositol phosphomannosylinositol phosphoceramide backbone [Golgi] + 0.284483 C18:0 chain [cytoplasm] + 0.368644 C24:0 chain [cytoplasm]
   Note: pseudo-reaction part of the SLIMEr formalism (PR #112); units in mg/gDWh

13. inositol phosphomannosylinositol phosphoceramide A (C26) [Golgi] SLIME rxn (r_1480)
   inositol phosphomannosylinositol phosphoceramide A (C26) [Golgi] -> 1.32658 inositol phosphomannosylinositol phosphoceramide backbone [Golgi] + 0.284483 C18:0 chain [cytoplasm] + 0.396698 C26:0 chain [cytoplasm]
   Note: pseudo-reaction part of the SLIMEr formalism (PR #112); units in mg/gDWh

14. inositol phosphomannosylinositol phosphoceramide B' (C24) [Golgi] SLIME rxn (r_1481)
   inositol phosphomannosylinositol phosphoceramide B' (C24) [Golgi] -> 1.31453 inositol phosphomannosylinositol phosphoceramide backbone [Golgi] + 0.284483 C18:0 chain [cytoplasm] + 0.368644 C24:0 chain [cytoplasm]
   Note: pseudo-reaction part of the SLIMEr formalism (PR #112); units in mg/gDWh

15. inositol phosphomannosylinositol phosphoceramide B' (C26) [Golgi] SLIME rxn (r_1482)
   inositol phosphomannosylinositol phosphoceramide B' (C26) [Golgi] -> 1.34258 inositol phosphomannosylinositol phosphoceramide backbone [Golgi] + 0.284483 C18:0 chain [cytoplasm] + 0.396698 C26:0 chain [cytoplasm]
   Note: pseudo-reaction part of the SLIMEr formalism (PR #112); units in mg/gDWh

16. inositol phosphomannosylinositol phosphoceramide B (C24) [Golgi] SLIME rxn (r_1483)
   inositol phosphomannosylinositol phosphoceramide B (C24) [Golgi] -> 1.31453 inositol phosphomannosylinositol phosphoceramide backbone [Golgi] + 0.284483 C18:0 chain [cytoplasm] + 0.368644 C24:0 chain [cytoplasm]
   Note: pseudo-reaction part of the SLIMEr formalism (PR #112); units in mg/gDWh

17. inositol phosphomannosylinositol phosphoceramide B (C26) [Golgi] SLIME rxn (r_1484)
   inositol phosphomannosylinositol phosphoceramide B (C26) [Golgi] -> 1.34258 inositol phosphomannosylinositol phosphoceramide backbone [Golgi] + 0.284483 C18:0 chain [cytoplasm] + 0.396698 C26:0 chain [cytoplasm]
   Note: pseudo-reaction part of the SLIMEr formalism (PR #112); units in mg/gDWh

18. inositol phosphomannosylinositol phosphoceramide C (C24) [Golgi] SLIME rxn (r_1485)
   inositol phosphomannosylinositol phosphoceramide C (C24) [Golgi] -> 1.33053 inositol phosphomannosylinositol phosphoceramide backbone [Golgi] + 0.284483 C18:0 chain [cytoplasm] + 0.368644 C24:0 chain [cytoplasm]
   Note: pseudo-reaction part of the SLIMEr formalism (PR #112); units in mg/gDWh

19. inositol phosphomannosylinositol phosphoceramide C (C26) [Golgi] SLIME rxn (r_1486)
   inositol phosphomannosylinositol phosphoceramide C (C26) [Golgi] -> 1.35858 inositol phosphomannosylinositol phosphoceramide backbone [Golgi] + 0.284483 C18:0 chain [cytoplasm] + 0.396698 C26:0 chain [cytoplasm]
   Note: pseudo-reaction part of the SLIMEr formalism (PR #112); units in mg/gDWh

20. inositol phosphomannosylinositol phosphoceramide D (C24) [Golgi] SLIME rxn (r_1487)
   inositol phosphomannosylinositol phosphoceramide D (C24) [Golgi] -> 1.34653 inositol phosphomannosylinositol phosphoceramide backbone [Golgi] + 0.284483 C18:0 chain [cytoplasm] + 0.368644 C24:0 chain [cytoplasm]
   Note: pseudo-reaction part of the SLIMEr formalism (PR #112); units in mg/gDWh

21. inositol phosphomannosylinositol phosphoceramide D (C26) [Golgi] SLIME rxn (r_1488)
   inositol phosphomannosylinositol phosphoceramide D (C26) [Golgi] -> 1.37458 inositol phosphomannosylinositol phosphoceramide backbone [Golgi] + 0.284483 C18:0 chain [cytoplasm] + 0.396698 C26:0 chain [cytoplasm]
   Note: pseudo-reaction part of the SLIMEr formalism (PR #112); units in mg/gDWh

22. mannosylinositol phosphorylceramide B' (C24) [Golgi] SLIME rxn (r_1509)
   mannosylinositol phosphorylceramide B' (C24) [Golgi] -> 1.07241 mannosylinositol phosphorylceramide backbone [Golgi] + 0.284483 C18:0 chain [cytoplasm] + 0.368644 C24:0 chain [cytoplasm]
   Note: pseudo-reaction part of the SLIMEr formalism (PR #112); units in mg/gDWh

23. mannosylinositol phosphorylceramide B' (C26) [Golgi] SLIME rxn (r_1510)
   mannosylinositol phosphorylceramide B' (C26) [Golgi] -> 1.10046 mannosylinositol phosphorylceramide backbone [Golgi] + 0.284483 C18:0 chain [cytoplasm] + 0.396698 C26:0 chain [cytoplasm]
   Note: pseudo-reaction part of the SLIMEr formalism (PR #112); units in mg/gDWh

24. mannosylinositol phosphorylceramide C (C24) [Golgi] SLIME rxn (r_1511)
   mannosylinositol phosphorylceramide C (C24) [Golgi] -> 1.08841 mannosylinositol phosphorylceramide backbone [Golgi] + 0.284483 C18:0 chain [cytoplasm] + 0.368644 C24:0 chain [cytoplasm]
   Note: pseudo-reaction part of the SLIMEr formalism (PR #112); units in mg/gDWh

25. mannosylinositol phosphorylceramide C (C26) [Golgi] SLIME rxn (r_1512)
   mannosylinositol phosphorylceramide C (C26) [Golgi] -> 1.11646 mannosylinositol phosphorylceramide backbone [Golgi] + 0.284483 C18:0 chain [cytoplasm] + 0.396698 C26:0 chain [cytoplasm]
   Note: pseudo-reaction part of the SLIMEr formalism (PR #112); units in mg/gDWh

26. mannosylinositol phosphorylceramide A (C24) [Golgi] SLIME rxn (r_1513)
   mannosylinositol phosphorylceramide A (C24) [Golgi] -> 1.05641 mannosylinositol phosphorylceramide backbone [Golgi] + 0.284483 C18:0 chain [cytoplasm] + 0.368644 C24:0 chain [cytoplasm]
   Note: pseudo-reaction part of the SLIMEr formalism (PR #112); units in mg/gDWh

27. mannosylinositol phosphorylceramide A (C26) [Golgi] SLIME rxn (r_1514)
   mannosylinositol phosphorylceramide A (C26) [Golgi] -> 1.08446 mannosylinositol phosphorylceramide backbone [Golgi] + 0.284483 C18:0 chain [cytoplasm] + 0.396698 C26:0 chain [cytoplasm]
   Note: pseudo-reaction part of the SLIMEr formalism (PR #112); units in mg/gDWh

28. mannosylinositol phosphorylceramide B (C24) [Golgi] SLIME rxn (r_1515)
   mannosylinositol phosphorylceramide B (C24) [Golgi] -> 1.07241 mannosylinositol phosphorylceramide backbone [Golgi] + 0.284483 C18:0 chain [cytoplasm] + 0.368644 C24:0 chain [cytoplasm]
   Note: pseudo-reaction part of the SLIMEr formalism (PR #112); units in mg/gDWh

29. mannosylinositol phosphorylceramide B (C26) [Golgi] SLIME rxn (r_1516)
   mannosylinositol phosphorylceramide B (C26) [Golgi] -> 1.10046 mannosylinositol phosphorylceramide backbone [Golgi] + 0.284483 C18:0 chain [cytoplasm] + 0.396698 C26:0 chain [cytoplasm]
   Note: pseudo-reaction part of the SLIMEr formalism (PR #112); units in mg/gDWh

30. mannosylinositol phosphorylceramide D (C24) [Golgi] SLIME rxn (r_1517)
   mannosylinositol phosphorylceramide D (C24) [Golgi] -> 1.1044 mannosylinositol phosphorylceramide backbone [Golgi] + 0.284483 C18:0 chain [cytoplasm] + 0.368644 C24:0 chain [cytoplasm]
   Note: pseudo-reaction part of the SLIMEr formalism (PR #112); units in mg/gDWh

31. mannosylinositol phosphorylceramide D (C26) [Golgi] SLIME rxn (r_1518)
   mannosylinositol phosphorylceramide D (C26) [Golgi] -> 1.13246 mannosylinositol phosphorylceramide backbone [Golgi] + 0.284483 C18:0 chain [cytoplasm] + 0.396698 C26:0 chain [cytoplasm]
   Note: pseudo-reaction part of the SLIMEr formalism (PR #112); units in mg/gDWh

32. 1-phosphatidyl-1D-myo-inositol (1-16:0, 2-16:1) [cytoplasm] SLIME rxn (r_3963)
   1-phosphatidyl-1D-myo-inositol (1-16:0, 2-16:1) -> 0.809028 1-phosphatidyl-1D-myo-inositol backbone + 0.256429 C16:0 chain + 0.254413 C16:1 chain  (cytoplasm)
   Note: pseudo-reaction part of the SLIMEr formalism (PR #112); units in mg/gDWh

33. lipid backbone pseudoreaction (r_4063)
   0.0069103 1-phosphatidyl-1D-myo-inositol backbone + 0.0265829 ergosterol + 0.0068058 ergosterol ester backbone + 0.0014801 fatty acid backbone + 0.0059508 phosphatidyl-L-serine backbone + 0.025783 phosphatidylcholine backbone + 0.0069293 phosphatidylethanolamine backbone + 0.0068571 triglyceride backbone -> lipid backbone  (cytoplasm)
   Note: pseudo-reaction part of the SLIMEr formalism (PR #112); units in mg/gDWh

34. 1-phosphatidyl-1D-myo-inositol (1-16:1, 2-16:1) [cytoplasm] SLIME rxn (r_3964)
   1-phosphatidyl-1D-myo-inositol (1-16:1, 2-16:1) -> 0.807012 1-phosphatidyl-1D-myo-inositol backbone + 0.508826 C16:1 chain  (cytoplasm)
   Note: pseudo-reaction part of the SLIMEr formalism (PR #112); units in mg/gDWh

35. 1-phosphatidyl-1D-myo-inositol (1-18:0, 2-16:1) [cytoplasm] SLIME rxn (r_3965)
   1-phosphatidyl-1D-myo-inositol (1-18:0, 2-16:1) -> 0.837082 1-phosphatidyl-1D-myo-inositol backbone + 0.254413 C16:1 chain + 0.284483 C18:0 chain  (cytoplasm)
   Note: pseudo-reaction part of the SLIMEr formalism (PR #112); units in mg/gDWh

36. 1-phosphatidyl-1D-myo-inositol (1-18:1, 2-16:1) [cytoplasm] SLIME rxn (r_3966)
   1-phosphatidyl-1D-myo-inositol (1-18:1, 2-16:1) -> 0.835066 1-phosphatidyl-1D-myo-inositol backbone + 0.254413 C16:1 chain + 0.282467 C18:1 chain  (cytoplasm)
   Note: pseudo-reaction part of the SLIMEr formalism (PR #112); units in mg/gDWh

37. 1-phosphatidyl-1D-myo-inositol (1-16:0, 2-18:1) [cytoplasm] SLIME rxn (r_3967)
   1-phosphatidyl-1D-myo-inositol (1-16:0, 2-18:1) -> 0.837082 1-phosphatidyl-1D-myo-inositol backbone + 0.256429 C16:0 chain + 0.282467 C18:1 chain  (cytoplasm)
   Note: pseudo-reaction part of the SLIMEr formalism (PR #112); units in mg/gDWh

38. 1-phosphatidyl-1D-myo-inositol (1-16:1, 2-18:1) [cytoplasm] SLIME rxn (r_3968)
   1-phosphatidyl-1D-myo-inositol (1-16:1, 2-18:1) -> 0.835066 1-phosphatidyl-1D-myo-inositol backbone + 0.254413 C16:1 chain + 0.282467 C18:1 chain  (cytoplasm)
   Note: pseudo-reaction part of the SLIMEr formalism (PR #112); units in mg/gDWh

39. 1-phosphatidyl-1D-myo-inositol (1-18:0, 2-18:1) [cytoplasm] SLIME rxn (r_3969)
   1-phosphatidyl-1D-myo-inositol (1-18:0, 2-18:1) -> 0.865136 1-phosphatidyl-1D-myo-inositol backbone + 0.284483 C18:0 chain + 0.282467 C18:1 chain  (cytoplasm)
   Note: pseudo-reaction part of the SLIMEr formalism (PR #112); units in mg/gDWh

40. 1-phosphatidyl-1D-myo-inositol (1-18:1, 2-18:1) [cytoplasm] SLIME rxn (r_3970)
   1-phosphatidyl-1D-myo-inositol (1-18:1, 2-18:1) -> 0.86312 1-phosphatidyl-1D-myo-inositol backbone + 0.564934 C18:1 chain  (cytoplasm)
   Note: pseudo-reaction part of the SLIMEr formalism (PR #112); units in mg/gDWh

41. ergosteryl palmitoleate [endoplasmic reticulum membrane] SLIME rxn (r_3971)
   ergosteryl palmitoleate [endoplasmic reticulum membrane] -> 0.633054 ergosterol ester backbone [endoplasmic reticulum membrane] + 0.254413 C16:1 chain [cytoplasm]
   Note: pseudo-reaction part of the SLIMEr formalism (PR #112); units in mg/gDWh

42. ergosteryl oleate [endoplasmic reticulum membrane] SLIME rxn (r_3972)
   ergosteryl oleate [endoplasmic reticulum membrane] -> 0.661108 ergosterol ester backbone [endoplasmic reticulum membrane] + 0.282467 C18:1 chain [cytoplasm]
   Note: pseudo-reaction part of the SLIMEr formalism (PR #112); units in mg/gDWh

43. palmitate [cytoplasm] SLIME rxn (r_3975)
   palmitate -> 0.255421 fatty acid backbone + 0.256429 C16:0 chain  (cytoplasm)
   Note: pseudo-reaction part of the SLIMEr formalism (PR #112); units in mg/gDWh

44. palmitoleate [cytoplasm] SLIME rxn (r_3976)
   palmitoleate -> 0.253405 fatty acid backbone + 0.254413 C16:1 chain  (cytoplasm)
   Note: pseudo-reaction part of the SLIMEr formalism (PR #112); units in mg/gDWh

45. stearate [cytoplasm] SLIME rxn (r_3977)
   stearate -> 0.283475 fatty acid backbone + 0.284483 C18:0 chain  (cytoplasm)
   Note: pseudo-reaction part of the SLIMEr formalism (PR #112); units in mg/gDWh

46. oleate [cytoplasm] SLIME rxn (r_3978)
   oleate -> 0.281459 fatty acid backbone + 0.282467 C18:1 chain  (cytoplasm)
   Note: pseudo-reaction part of the SLIMEr formalism (PR #112); units in mg/gDWh

47. phosphatidyl-L-serine (1-16:0, 2-16:1) [endoplasmic reticulum membrane] SLIME rxn (r_3979)
   phosphatidyl-L-serine (1-16:0, 2-16:1) [endoplasmic reticulum membrane] -> 0.733964 phosphatidyl-L-serine backbone [endoplasmic reticulum membrane] + 0.256429 C16:0 chain [cytoplasm] + 0.254413 C16:1 chain [cytoplasm]
   Note: pseudo-reaction part of the SLIMEr formalism (PR #112); units in mg/gDWh

48. phosphatidyl-L-serine (1-16:1, 2-16:1) [endoplasmic reticulum membrane] SLIME rxn (r_3980)
   phosphatidyl-L-serine (1-16:1, 2-16:1) [endoplasmic reticulum membrane] -> 0.731948 phosphatidyl-L-serine backbone [endoplasmic reticulum membrane] + 0.508826 C16:1 chain [cytoplasm]
   Note: pseudo-reaction part of the SLIMEr formalism (PR #112); units in mg/gDWh

49. phosphatidyl-L-serine (1-18:0, 2-16:1) [endoplasmic reticulum membrane] SLIME rxn (r_3981)
   phosphatidyl-L-serine (1-18:0, 2-16:1) [endoplasmic reticulum membrane] -> 0.762018 phosphatidyl-L-serine backbone [endoplasmic reticulum membrane] + 0.254413 C16:1 chain [cytoplasm] + 0.284483 C18:0 chain [cytoplasm]
   Note: pseudo-reaction part of the SLIMEr formalism (PR #112); units in mg/gDWh

50. phosphatidyl-L-serine (1-18:1, 2-16:1) [endoplasmic reticulum membrane] SLIME rxn (r_3982)
   phosphatidyl-L-serine (1-18:1, 2-16:1) [endoplasmic reticulum membrane] -> 0.760002 phosphatidyl-L-serine backbone [endoplasmic reticulum membrane] + 0.254413 C16:1 chain [cytoplasm] + 0.282467 C18:1 chain [cytoplasm]
   Note: pseudo-reaction part of the SLIMEr formalism (PR #112); units in mg/gDWh

51. phosphatidyl-L-serine (1-16:0, 2-18:1) [endoplasmic reticulum membrane] SLIME rxn (r_3983)
   phosphatidyl-L-serine (1-16:0, 2-18:1) [endoplasmic reticulum membrane] -> 0.762018 phosphatidyl-L-serine backbone [endoplasmic reticulum membrane] + 0.256429 C16:0 chain [cytoplasm] + 0.282467 C18:1 chain [cytoplasm]
   Note: pseudo-reaction part of the SLIMEr formalism (PR #112); units in mg/gDWh

52. phosphatidyl-L-serine (1-16:1, 2-18:1) [endoplasmic reticulum membrane] SLIME rxn (r_3984)
   phosphatidyl-L-serine (1-16:1, 2-18:1) [endoplasmic reticulum membrane] -> 0.760002 phosphatidyl-L-serine backbone [endoplasmic reticulum membrane] + 0.254413 C16:1 chain [cytoplasm] + 0.282467 C18:1 chain [cytoplasm]
   Note: pseudo-reaction part of the SLIMEr formalism (PR #112); units in mg/gDWh

53. phosphatidyl-L-serine (1-18:0, 2-18:1) [endoplasmic reticulum membrane] SLIME rxn (r_3985)
   phosphatidyl-L-serine (1-18:0, 2-18:1) [endoplasmic reticulum membrane] -> 0.790072 phosphatidyl-L-serine backbone [endoplasmic reticulum membrane] + 0.284483 C18:0 chain [cytoplasm] + 0.282467 C18:1 chain [cytoplasm]
   Note: pseudo-reaction part of the SLIMEr formalism (PR #112); units in mg/gDWh

54. phosphatidyl-L-serine (1-18:1, 2-18:1) [endoplasmic reticulum membrane] SLIME rxn (r_3986)
   phosphatidyl-L-serine (1-18:1, 2-18:1) [endoplasmic reticulum membrane] -> 0.788056 phosphatidyl-L-serine backbone [endoplasmic reticulum membrane] + 0.564934 C18:1 chain [cytoplasm]
   Note: pseudo-reaction part of the SLIMEr formalism (PR #112); units in mg/gDWh

55. phosphatidylcholine (1-16:0, 2-16:1) [endoplasmic reticulum membrane] SLIME rxn (r_3988)
   phosphatidylcholine (1-16:0, 2-16:1) [endoplasmic reticulum membrane] -> 0.732035 phosphatidylcholine backbone [endoplasmic reticulum membrane] + 0.256429 C16:0 chain [cytoplasm] + 0.254413 C16:1 chain [cytoplasm]
   Note: pseudo-reaction part of the SLIMEr formalism (PR #112); units in mg/gDWh

56. phosphatidylcholine (1-16:1, 2-16:1) [endoplasmic reticulum membrane] SLIME rxn (r_3989)
   phosphatidylcholine (1-16:1, 2-16:1) [endoplasmic reticulum membrane] -> 0.730019 phosphatidylcholine backbone [endoplasmic reticulum membrane] + 0.508826 C16:1 chain [cytoplasm]
   Note: pseudo-reaction part of the SLIMEr formalism (PR #112); units in mg/gDWh

57. phosphatidylcholine (1-18:0, 2-16:1) [endoplasmic reticulum membrane] SLIME rxn (r_3990)
   phosphatidylcholine (1-18:0, 2-16:1) [endoplasmic reticulum membrane] -> 0.744089 phosphatidylcholine backbone [endoplasmic reticulum membrane] + 0.254413 C16:1 chain [cytoplasm] + 0.284483 C18:0 chain [cytoplasm]
   Note: pseudo-reaction part of the SLIMEr formalism (PR #112); units in mg/gDWh

58. phosphatidylcholine (1-18:1, 2-16:1) [endoplasmic reticulum membrane] SLIME rxn (r_3991)
   phosphatidylcholine (1-18:1, 2-16:1) [endoplasmic reticulum membrane] -> 0.742074 phosphatidylcholine backbone [endoplasmic reticulum membrane] + 0.254413 C16:1 chain [cytoplasm] + 0.282467 C18:1 chain [cytoplasm]
   Note: pseudo-reaction part of the SLIMEr formalism (PR #112); units in mg/gDWh

59. phosphatidylcholine (1-16:0, 2-18:1) [endoplasmic reticulum membrane] SLIME rxn (r_3992)
   phosphatidylcholine (1-16:0, 2-18:1) [endoplasmic reticulum membrane] -> 0.760089 phosphatidylcholine backbone [endoplasmic reticulum membrane] + 0.256429 C16:0 chain [cytoplasm] + 0.282467 C18:1 chain [cytoplasm]
   Note: pseudo-reaction part of the SLIMEr formalism (PR #112); units in mg/gDWh

60. phosphatidylcholine (1-16:1, 2-18:1) [endoplasmic reticulum membrane] SLIME rxn (r_3993)
   phosphatidylcholine (1-16:1, 2-18:1) [endoplasmic reticulum membrane] -> 0.758073 phosphatidylcholine backbone [endoplasmic reticulum membrane] + 0.254413 C16:1 chain [cytoplasm] + 0.282467 C18:1 chain [cytoplasm]
   Note: pseudo-reaction part of the SLIMEr formalism (PR #112); units in mg/gDWh

61. phosphatidylcholine (1-18:0, 2-18:1) [endoplasmic reticulum membrane] SLIME rxn (r_3994)
   phosphatidylcholine (1-18:0, 2-18:1) [endoplasmic reticulum membrane] -> 0.772143 phosphatidylcholine backbone [endoplasmic reticulum membrane] + 0.284483 C18:0 chain [cytoplasm] + 0.282467 C18:1 chain [cytoplasm]
   Note: pseudo-reaction part of the SLIMEr formalism (PR #112); units in mg/gDWh

62. phosphatidylcholine (1-18:1, 2-18:1) [endoplasmic reticulum membrane] SLIME rxn (r_3995)
   phosphatidylcholine (1-18:1, 2-18:1) [endoplasmic reticulum membrane] -> 0.770127 phosphatidylcholine backbone [endoplasmic reticulum membrane] + 0.564934 C18:1 chain [cytoplasm]
   Note: pseudo-reaction part of the SLIMEr formalism (PR #112); units in mg/gDWh

63. phosphatidylethanolamine (1-16:0, 2-16:1) [endoplasmic reticulum membrane] SLIME rxn (r_3997)
   phosphatidylethanolamine (1-16:0, 2-16:1) [endoplasmic reticulum membrane] -> 0.689954 phosphatidylethanolamine backbone [endoplasmic reticulum membrane] + 0.256429 C16:0 chain [cytoplasm] + 0.254413 C16:1 chain [cytoplasm]
   Note: pseudo-reaction part of the SLIMEr formalism (PR #112); units in mg/gDWh

64. phosphatidylethanolamine (1-16:1, 2-16:1) [endoplasmic reticulum membrane] SLIME rxn (r_3998)
   phosphatidylethanolamine (1-16:1, 2-16:1) [endoplasmic reticulum membrane] -> 0.687939 phosphatidylethanolamine backbone [endoplasmic reticulum membrane] + 0.508826 C16:1 chain [cytoplasm]
   Note: pseudo-reaction part of the SLIMEr formalism (PR #112); units in mg/gDWh

65. phosphatidylethanolamine (1-18:0, 2-16:1) [endoplasmic reticulum membrane] SLIME rxn (r_3999)
   phosphatidylethanolamine (1-18:0, 2-16:1) [endoplasmic reticulum membrane] -> 0.718008 phosphatidylethanolamine backbone [endoplasmic reticulum membrane] + 0.254413 C16:1 chain [cytoplasm] + 0.284483 C18:0 chain [cytoplasm]
   Note: pseudo-reaction part of the SLIMEr formalism (PR #112); units in mg/gDWh

66. phosphatidylethanolamine (1-18:1, 2-16:1) [endoplasmic reticulum membrane] SLIME rxn (r_4000)
   phosphatidylethanolamine (1-18:1, 2-16:1) [endoplasmic reticulum membrane] -> 0.715992 phosphatidylethanolamine backbone [endoplasmic reticulum membrane] + 0.254413 C16:1 chain [cytoplasm] + 0.282467 C18:1 chain [cytoplasm]
   Note: pseudo-reaction part of the SLIMEr formalism (PR #112); units in mg/gDWh

67. phosphatidylethanolamine (1-16:0, 2-18:1) [endoplasmic reticulum membrane] SLIME rxn (r_4001)
   phosphatidylethanolamine (1-16:0, 2-18:1) [endoplasmic reticulum membrane] -> 0.718008 phosphatidylethanolamine backbone [endoplasmic reticulum membrane] + 0.256429 C16:0 chain [cytoplasm] + 0.282467 C18:1 chain [cytoplasm]
   Note: pseudo-reaction part of the SLIMEr formalism (PR #112); units in mg/gDWh

68. phosphatidylethanolamine (1-16:1, 2-18:1) [endoplasmic reticulum membrane] SLIME rxn (r_4002)
   phosphatidylethanolamine (1-16:1, 2-18:1) [endoplasmic reticulum membrane] -> 0.715992 phosphatidylethanolamine backbone [endoplasmic reticulum membrane] + 0.254413 C16:1 chain [cytoplasm] + 0.282467 C18:1 chain [cytoplasm]
   Note: pseudo-reaction part of the SLIMEr formalism (PR #112); units in mg/gDWh

69. phosphatidylethanolamine (1-18:0, 2-18:1) [endoplasmic reticulum membrane] SLIME rxn (r_4003)
   phosphatidylethanolamine (1-18:0, 2-18:1) [endoplasmic reticulum membrane] -> 0.746062 phosphatidylethanolamine backbone [endoplasmic reticulum membrane] + 0.284483 C18:0 chain [cytoplasm] + 0.282467 C18:1 chain [cytoplasm]
   Note: pseudo-reaction part of the SLIMEr formalism (PR #112); units in mg/gDWh

70. phosphatidylethanolamine (1-18:1, 2-18:1) [endoplasmic reticulum membrane] SLIME rxn (r_4004)
   phosphatidylethanolamine (1-18:1, 2-18:1) [endoplasmic reticulum membrane] -> 0.744046 phosphatidylethanolamine backbone [endoplasmic reticulum membrane] + 0.564934 C18:1 chain [cytoplasm]
   Note: pseudo-reaction part of the SLIMEr formalism (PR #112); units in mg/gDWh

71. triglyceride (1-16:0, 2-16:1, 3-16:0) [endoplasmic reticulum membrane] SLIME rxn (r_4006)
   triglyceride (1-16:0, 2-16:1, 3-16:0) [endoplasmic reticulum membrane] -> 0.80532 triglyceride backbone [endoplasmic reticulum membrane] + 0.512858 C16:0 chain [cytoplasm] + 0.254413 C16:1 chain [cytoplasm]
   Note: pseudo-reaction part of the SLIMEr formalism (PR #112); units in mg/gDWh

72. triglyceride (1-16:0, 2-18:1, 3-16:0) [endoplasmic reticulum membrane] SLIME rxn (r_4007)
   triglyceride (1-16:0, 2-18:1, 3-16:0) [endoplasmic reticulum membrane] -> 0.833373 triglyceride backbone [endoplasmic reticulum membrane] + 0.512858 C16:0 chain [cytoplasm] + 0.282467 C18:1 chain [cytoplasm]
   Note: pseudo-reaction part of the SLIMEr formalism (PR #112); units in mg/gDWh

73. triglyceride (1-16:1, 2-16:1, 3-16:0) [endoplasmic reticulum membrane] SLIME rxn (r_4008)
   triglyceride (1-16:1, 2-16:1, 3-16:0) [endoplasmic reticulum membrane] -> 0.803304 triglyceride backbone [endoplasmic reticulum membrane] + 0.256429 C16:0 chain [cytoplasm] + 0.508826 C16:1 chain [cytoplasm]
   Note: pseudo-reaction part of the SLIMEr formalism (PR #112); units in mg/gDWh

74. triglyceride (1-16:1, 2-18:1, 3-16:0) [endoplasmic reticulum membrane] SLIME rxn (r_4009)
   triglyceride (1-16:1, 2-18:1, 3-16:0) [endoplasmic reticulum membrane] -> 0.831358 triglyceride backbone [endoplasmic reticulum membrane] + 0.256429 C16:0 chain [cytoplasm] + 0.254413 C16:1 chain [cytoplasm] + 0.282467 C18:1 chain [cytoplasm]
   Note: pseudo-reaction part of the SLIMEr formalism (PR #112); units in mg/gDWh

75. triglyceride (1-18:0, 2-16:1, 3-16:0) [endoplasmic reticulum membrane] SLIME rxn (r_4010)
   triglyceride (1-18:0, 2-16:1, 3-16:0) [endoplasmic reticulum membrane] -> 0.833373 triglyceride backbone [endoplasmic reticulum membrane] + 0.256429 C16:0 chain [cytoplasm] + 0.254413 C16:1 chain [cytoplasm] + 0.284483 C18:0 chain [cytoplasm]
   Note: pseudo-reaction part of the SLIMEr formalism (PR #112); units in mg/gDWh

76. triglyceride (1-18:0, 2-18:1, 3-16:0) [endoplasmic reticulum membrane] SLIME rxn (r_4011)
   triglyceride (1-18:0, 2-18:1, 3-16:0) [endoplasmic reticulum membrane] -> 0.861427 triglyceride backbone [endoplasmic reticulum membrane] + 0.256429 C16:0 chain [cytoplasm] + 0.284483 C18:0 chain [cytoplasm] + 0.282467 C18:1 chain [cytoplasm]
   Note: pseudo-reaction part of the SLIMEr formalism (PR #112); units in mg/gDWh

77. triglyceride (1-18:1, 2-16:1, 3-16:0) [endoplasmic reticulum membrane] SLIME rxn (r_4012)
   triglyceride (1-18:1, 2-16:1, 3-16:0) [endoplasmic reticulum membrane] -> 0.831358 triglyceride backbone [endoplasmic reticulum membrane] + 0.256429 C16:0 chain [cytoplasm] + 0.254413 C16:1 chain [cytoplasm] + 0.282467 C18:1 chain [cytoplasm]
   Note: pseudo-reaction part of the SLIMEr formalism (PR #112); units in mg/gDWh

78. triglyceride (1-18:1, 2-18:1, 3-16:0) [endoplasmic reticulum membrane] SLIME rxn (r_4013)
   triglyceride (1-18:1, 2-18:1, 3-16:0) [endoplasmic reticulum membrane] -> 0.859411 triglyceride backbone [endoplasmic reticulum membrane] + 0.256429 C16:0 chain [cytoplasm] + 0.564934 C18:1 chain [cytoplasm]
   Note: pseudo-reaction part of the SLIMEr formalism (PR #112); units in mg/gDWh

79. triglyceride (1-16:0, 2-16:1, 3-16:1) [endoplasmic reticulum membrane] SLIME rxn (r_4014)
   triglyceride (1-16:0, 2-16:1, 3-16:1) [endoplasmic reticulum membrane] -> 0.803304 triglyceride backbone [endoplasmic reticulum membrane] + 0.256429 C16:0 chain [cytoplasm] + 0.508826 C16:1 chain [cytoplasm]
   Note: pseudo-reaction part of the SLIMEr formalism (PR #112); units in mg/gDWh

80. triglyceride (1-16:0, 2-18:1, 3-16:1) [endoplasmic reticulum membrane] SLIME rxn (r_4015)
   triglyceride (1-16:0, 2-18:1, 3-16:1) [endoplasmic reticulum membrane] -> 0.831358 triglyceride backbone [endoplasmic reticulum membrane] + 0.256429 C16:0 chain [cytoplasm] + 0.254413 C16:1 chain [cytoplasm] + 0.282467 C18:1 chain [cytoplasm]
   Note: pseudo-reaction part of the SLIMEr formalism (PR #112); units in mg/gDWh

81. triglyceride (1-16:1, 2-16:1, 3-16:1) [endoplasmic reticulum membrane] SLIME rxn (r_4016)
   triglyceride (1-16:1, 2-16:1, 3-16:1) [endoplasmic reticulum membrane] -> 0.801288 triglyceride backbone [endoplasmic reticulum membrane] + 0.763239 C16:1 chain [cytoplasm]
   Note: pseudo-reaction part of the SLIMEr formalism (PR #112); units in mg/gDWh

82. triglyceride (1-16:1, 2-18:1, 3-16:1) [endoplasmic reticulum membrane] SLIME rxn (r_4017)
   triglyceride (1-16:1, 2-18:1, 3-16:1) [endoplasmic reticulum membrane] -> 0.829342 triglyceride backbone [endoplasmic reticulum membrane] + 0.508826 C16:1 chain [cytoplasm] + 0.282467 C18:1 chain [cytoplasm]
   Note: pseudo-reaction part of the SLIMEr formalism (PR #112); units in mg/gDWh

83. triglyceride (1-18:0, 2-16:1, 3-16:1) [endoplasmic reticulum membrane] SLIME rxn (r_4018)
   triglyceride (1-18:0, 2-16:1, 3-16:1) [endoplasmic reticulum membrane] -> 0.831358 triglyceride backbone [endoplasmic reticulum membrane] + 0.508826 C16:1 chain [cytoplasm] + 0.284483 C18:0 chain [cytoplasm]
   Note: pseudo-reaction part of the SLIMEr formalism (PR #112); units in mg/gDWh

84. triglyceride (1-18:0, 2-18:1, 3-16:1) [endoplasmic reticulum membrane] SLIME rxn (r_4019)
   triglyceride (1-18:0, 2-18:1, 3-16:1) [endoplasmic reticulum membrane] -> 0.859411 triglyceride backbone [endoplasmic reticulum membrane] + 0.254413 C16:1 chain [cytoplasm] + 0.284483 C18:0 chain [cytoplasm] + 0.282467 C18:1 chain [cytoplasm]
   Note: pseudo-reaction part of the SLIMEr formalism (PR #112); units in mg/gDWh

85. triglyceride (1-18:1, 2-16:1, 3-16:1) [endoplasmic reticulum membrane] SLIME rxn (r_4020)
   triglyceride (1-18:1, 2-16:1, 3-16:1) [endoplasmic reticulum membrane] -> 0.829342 triglyceride backbone [endoplasmic reticulum membrane] + 0.508826 C16:1 chain [cytoplasm] + 0.282467 C18:1 chain [cytoplasm]
   Note: pseudo-reaction part of the SLIMEr formalism (PR #112); units in mg/gDWh

86. triglyceride (1-18:1, 2-18:1, 3-16:1) [endoplasmic reticulum membrane] SLIME rxn (r_4021)
   triglyceride (1-18:1, 2-18:1, 3-16:1) [endoplasmic reticulum membrane] -> 0.857395 triglyceride backbone [endoplasmic reticulum membrane] + 0.254413 C16:1 chain [cytoplasm] + 0.564934 C18:1 chain [cytoplasm]
   Note: pseudo-reaction part of the SLIMEr formalism (PR #112); units in mg/gDWh

87. triglyceride (1-16:0, 2-16:1, 3-18:0) [endoplasmic reticulum membrane] SLIME rxn (r_4022)
   triglyceride (1-16:0, 2-16:1, 3-18:0) [endoplasmic reticulum membrane] -> 0.833373 triglyceride backbone [endoplasmic reticulum membrane] + 0.256429 C16:0 chain [cytoplasm] + 0.254413 C16:1 chain [cytoplasm] + 0.284483 C18:0 chain [cytoplasm]
   Note: pseudo-reaction part of the SLIMEr formalism (PR #112); units in mg/gDWh

88. triglyceride (1-16:0, 2-18:1, 3-18:0) [endoplasmic reticulum membrane] SLIME rxn (r_4023)
   triglyceride (1-16:0, 2-18:1, 3-18:0) [endoplasmic reticulum membrane] -> 0.861427 triglyceride backbone [endoplasmic reticulum membrane] + 0.256429 C16:0 chain [cytoplasm] + 0.284483 C18:0 chain [cytoplasm] + 0.282467 C18:1 chain [cytoplasm]
   Note: pseudo-reaction part of the SLIMEr formalism (PR #112); units in mg/gDWh

89. triglyceride (1-16:1, 2-16:1, 3-18:0) [endoplasmic reticulum membrane] SLIME rxn (r_4024)
   triglyceride (1-16:1, 2-16:1, 3-18:0) [endoplasmic reticulum membrane] -> 0.831358 triglyceride backbone [endoplasmic reticulum membrane] + 0.508826 C16:1 chain [cytoplasm] + 0.284483 C18:0 chain [cytoplasm]
   Note: pseudo-reaction part of the SLIMEr formalism (PR #112); units in mg/gDWh

90. triglyceride (1-16:1, 2-18:1, 3-18:0) [endoplasmic reticulum membrane] SLIME rxn (r_4025)
   triglyceride (1-16:1, 2-18:1, 3-18:0) [endoplasmic reticulum membrane] -> 0.859411 triglyceride backbone [endoplasmic reticulum membrane] + 0.254413 C16:1 chain [cytoplasm] + 0.284483 C18:0 chain [cytoplasm] + 0.282467 C18:1 chain [cytoplasm]
   Note: pseudo-reaction part of the SLIMEr formalism (PR #112); units in mg/gDWh

91. triglyceride (1-18:0, 2-16:1, 3-18:0) [endoplasmic reticulum membrane] SLIME rxn (r_4026)
   triglyceride (1-18:0, 2-16:1, 3-18:0) [endoplasmic reticulum membrane] -> 0.861427 triglyceride backbone [endoplasmic reticulum membrane] + 0.254413 C16:1 chain [cytoplasm] + 0.568965 C18:0 chain [cytoplasm]
   Note: pseudo-reaction part of the SLIMEr formalism (PR #112); units in mg/gDWh

92. triglyceride (1-18:0, 2-18:1, 3-18:0) [endoplasmic reticulum membrane] SLIME rxn (r_4027)
   triglyceride (1-18:0, 2-18:1, 3-18:0) [endoplasmic reticulum membrane] -> 0.889481 triglyceride backbone [endoplasmic reticulum membrane] + 0.568965 C18:0 chain [cytoplasm] + 0.282467 C18:1 chain [cytoplasm]
   Note: pseudo-reaction part of the SLIMEr formalism (PR #112); units in mg/gDWh

93. triglyceride (1-18:1, 2-16:1, 3-18:0) [endoplasmic reticulum membrane] SLIME rxn (r_4028)
   triglyceride (1-18:1, 2-16:1, 3-18:0) [endoplasmic reticulum membrane] -> 0.859411 triglyceride backbone [endoplasmic reticulum membrane] + 0.254413 C16:1 chain [cytoplasm] + 0.284483 C18:0 chain [cytoplasm] + 0.282467 C18:1 chain [cytoplasm]
   Note: pseudo-reaction part of the SLIMEr formalism (PR #112); units in mg/gDWh

94. triglyceride (1-18:1, 2-18:1, 3-18:0) [endoplasmic reticulum membrane] SLIME rxn (r_4029)
   triglyceride (1-18:1, 2-18:1, 3-18:0) [endoplasmic reticulum membrane] -> 0.887465 triglyceride backbone [endoplasmic reticulum membrane] + 0.284483 C18:0 chain [cytoplasm] + 0.564934 C18:1 chain [cytoplasm]
   Note: pseudo-reaction part of the SLIMEr formalism (PR #112); units in mg/gDWh

95. triglyceride (1-16:0, 2-16:1, 3-18:1) [endoplasmic reticulum membrane] SLIME rxn (r_4030)
   triglyceride (1-16:0, 2-16:1, 3-18:1) [endoplasmic reticulum membrane] -> 0.831358 triglyceride backbone [endoplasmic reticulum membrane] + 0.256429 C16:0 chain [cytoplasm] + 0.254413 C16:1 chain [cytoplasm] + 0.282467 C18:1 chain [cytoplasm]
   Note: pseudo-reaction part of the SLIMEr formalism (PR #112); units in mg/gDWh